Glycine, serine and threonine metabolism in Candidatus Gastranaerophilales bacterium MH_37
Subsystem of 1906168.0 (lanl/friendlyNets), a genome-scale metabolic model of Candidatus Gastranaerophilales bacterium MH_37. It holds 16 reactions and 15 genes.
The model file names no subsystems; reactions are grouped by the subsystem or pathway that their identifiers have in BiGG, VMH, KEGG or MetaCyc, so a group may be only a fragment of its pathway.

- ATP + L-Aspartate ⇌ 4-Phospho-L-aspartate + ADP in the cytosol. ATP:L-aspartate 4-phosphotransferase (EC 2.7.2.4), encoded by MCX4274975.1.
- NADPH + H+ + 4-Phospho-L-aspartate → NADP + Phosphate + L-Aspartate4-semialdehyde in the cytosol. L-Aspartate-4-semialdehyde:NADP+ oxidoreductase (phosphorylating) (EC 1.2.1.11), encoded by MCX4275093.1.
- L-Homoserine + NAD ⇌ NADH + H+ + L-Aspartate4-semialdehyde in the cytosol. L-Homoserine:NAD+ oxidoreductase (EC 1.1.1.3), encoded by MCX4275678.1.
- NADP + L-Homoserine ⇌ NADPH + H+ + L-Aspartate4-semialdehyde in the cytosol. L-Homoserine:NADP+ oxidoreductase (EC 1.1.1.3), encoded by MCX4275678.1.
- ATP + L-Homoserine → O-Phospho-L-homoserine + ADP + H+ in the cytosol. ATP:L-homoserine O-phosphotransferase (EC 2.7.1.39), encoded by MCX4274301.1.
- H2O + O-Phospho-L-homoserine → Phosphate + L-Threonine in the cytosol. O-phospho-L-homoserine phosphate-lyase (adding water;L-threonine-forming) (EC 4.2.3.1, 4.2.99.2), encoded by MCX4275677.1.
- Choline + NAD ⇌ Betaine aldehyde + NADH + H+ in the cytosol. choline dehydrogenase (EC 1.1.1.1), encoded by MCX4274254.1 or MCX4274408.1 or MCX4274255.1.
- phosphoserine + 2-Oxoglutarate ⇌ L-Glutamate + 3-Phosphonooxypyruvate in the cytosol. 3-Phosphoserine:2-oxoglutarate aminotransferase (EC 2.6.1.52), encoded by MCX4275011.1.
- NAD + 3-Phosphoglycerate ⇌ 3-Phosphonooxypyruvate + NADH + H+ in the cytosol. 3-Phospho-D-glycerate:NAD+ 2-oxidoreductase (EC 1.1.1.95), encoded by MCX4275788.1.
- ATP + Glycerate → ADP + H+ + 3-Phosphoglycerate in the cytosol. ATP:(R)-glycerate 3-phosphotransferase (EC 2.7.1.31), no gene assigned.
- Glycine + H+ + Succinyl-CoA → CoA + CO2 + 5-Aminolevulinate in the cytosol. Succinyl-CoA:glycine C-succinyl-transferase(decarboxylating) (EC 2.3.1.37), no gene assigned.
- L-Serine → NH3 + Pyruvate in the cytosol. L-serine ammonia-lyase (EC 4.2.1.13, 4.3.1.17, 4.3.1.19), encoded by MCX4275977.1 and MCX4275976.1.
- H2O + Glycine + 5-10-Methylenetetrahydrofolate ⇌ Tetrahydrofolate + L-Serine in the cytosol. 5,10-Methylenetetrahydrofolate:glycine hydroxymethyltransferase (EC 2.1.2.1), encoded by MCX4275417.1.
- L-Serine + Indoleglycerol phosphate → H2O + L-Tryptophan + Glyceraldehyde3-phosphate in the cytosol. L-serine hydro-lyase [adding 1-C-(indol-3-yl)glycerol 3-phosphate; L-tryptophan and glyceraldehyde-3-phosphate-forming] (EC 4.2.1.20), encoded by MCX4275911.1.
- L-Serine + Homocysteine → H2O + (2R)-2-azaniumyl-4-{[(2R)-2-azaniumyl-2-carboxylatoethyl]sulfanyl}butanoate in the cytosol. L-serine hydro-lyase (adding homocysteine; L-cystathionine-forming) (EC 4.2.1.22), no gene assigned.
- S-Aminomethyldihydrolipoylprotein + Tetrahydrofolate → Dihydrolipolprotein + NH3 + 5-10-Methylenetetrahydrofolate in the cytosol. S-aminomethyldihydrolipoylprotein:(6S)-tetrahydrofolate aminomethyltransferase (ammonia-forming) (EC 2.1.2.10), encoded by MCX4275461.1.